Cardiolipin Biosynthesis CL(22:5(4Z,7Z,10Z,13Z,16Z)/18:1(9Z)/14:0/20:3(11Z,14Z,17Z)) (SMP0700517)

Organism: Rattus norvegicus
Category: Metabolite Pathway / Metabolic

Description
Cardiolipin (CL) is an important component of the inner mitochondrial membrane where it constitutes about 20% of the total lipid composition. It is essential for the optimal function of numerous enzymes that are involved in mitochondrial energy metabolism (Wikipedia). Cardiolipin biosynthesis occurs mainly in the mitochondria, but there also exists an alternative synthesis route for CDP-diacylglycerol that takes place in the endoplasmic reticulum. This second route may supplement this pathway. All membrane-localized enzymes are coloured dark green in the image. First, dihydroxyacetone phosphate (or glycerone phosphate) from glycolysis is used by the cytosolic enzyme glycerol-3-phosphate dehydrogenase [NAD(+)] to synthesize sn-glycerol 3-phosphate. Second, the mitochondrial outer membrane enzyme glycerol-3-phosphate acyltransferase esterifies an acyl-group to the sn-1 position of sn-glycerol 3-phosphate to form 1-acyl-sn-glycerol 3-phosphate (lysophosphatidic acid or LPA). Third, the enzyme 1-acyl-sn-glycerol-3-phosphate acyltransferase converts LPA into phosphatidic acid (PA or 1,2-diacyl-sn-glycerol 3-phosphate) by esterifying an acyl-group to the sn-2 position of the glycerol backbone. PA is then transferred to the inner mitochondrial membrane to continue cardiolipin synthesis. Fourth, magnesium-dependent phosphatidate cytidylyltransferase catalyzes the conversion of PA into CDP-diacylglycerol. Fifth, CDP-diacylglycerol--glycerol-3-phosphate 3-phosphatidyltransferase synthesizes phosphatidylglycerophosphate (PGP). Sixth, phosphatidylglycerophosphatase and protein-tyrosine phosphatase dephosphorylates PGP to form phosphatidylglycerol (PG). Last, cardiolipin synthase catalyzes the synthesis of cardiolipin by transferring a phosphatidyl group from a second CDP-diacylglycerol to PG. It requires a divalent metal cation cofactor.

References
PMID 15057822, PMID 22673903, PMID 15489334, PMID 15632090